One subsystem of gapfilled_cpd00067_c0 (C-CoMP-STC/GEM-mit1002), a genome-scale metabolic model of an organism or community that the file does not name: 7 reactions and 5 genes.
The model file names no subsystems; reactions are grouped by the subsystem or pathway that their identifiers have in BiGG, VMH, KEGG or MetaCyc, so a group may be only a fragment of its pathway.

1. Biotin:CoA ligase (AMP-forming), EC 6.2.1.11, 6.3.4.10, 6.3.4.11
   ATP + BIOT => PPi + Biotinyl-5-AMP  (cytosol)
   Genes: 3423

2. Biotinyl-5'-AMP:apo-[carboxylase] ligase (AMP-forming), EC 6.3.4.10, 6.3.4.11, 6.3.4.15
   Biotinyl-5-AMP + Apo-[carboxylase] <=> AMP + H+ + Holo-[carboxylase]  (cytosol)
   Genes: 3423

3. 6-Carboxyhexanoyl-CoA:L-alanine C-carboxyhexanoyltransferase (decarboxylating), EC 2.3.1.47
   L-Alanine + H+ + Pimeloyl-CoA => CoA + CO2 + 8-Amino-7-oxononanoate  (cytosol)
   Genes: 1336

4. S-Adenosyl-L-methionine:8-amino-7-oxononanoate aminotransferase, EC 2.6.1.62
   S-Adenosyl-L-methionine + 8-Amino-7-oxononanoate <=> 7-8-Diaminononanoate + S-Adenosyl-4-methylthio-2-oxobutanoate  (cytosol)
   Genes: 1334

5. 7,8-Diaminononanoate:carbon-dioxide cyclo-ligase, EC 6.3.3.3
   ATP + CO2 + 7-8-Diaminononanoate => ADP + Phosphate + 3 H+ + Dethiobiotin  (cytosol)
   Genes: 1338

6. pimelyl-[acyl-carrier protein] methyl ester hydrolase, EC 3.1.1.85
   H2O + O-[S-(6-methoxycarbonylhexanoyl)pantetheine-4'-phosphoryl]-L-serine(1-) residue <=> Methanol + 7-Hydroxy-7-oxoheptanoyl-[acyl-carrier protein]  (cytosol)
   Genes: 3895

7. RXN-11484, EC 2.3.1.47
   L-Alanine + H+ + 7-Hydroxy-7-oxoheptanoyl-[acyl-carrier protein] => CO2 + 8-Amino-7-oxononanoate + ACP  (cytosol)
   Genes: 1336

Subsystem: Biotin metabolism